compared_prob_original (marichards/methanococcus): Porphyrin and chlorophyll metabolism
Organism: an organism or community that the file does not name
40 reactions and 29 genes.
The model file names no subsystems; reactions are grouped by the subsystem or pathway that their identifiers have in BiGG, VMH, KEGG or MetaCyc, so a group may be only a fragment of its pathway.

- NADP + Precorrin_6B ⇌ H + Precorrin_6A + NADPH in the cytosol. precorrin-6Y:NADP+ oxidoreductase (EC 1.3.1.54), encoded by fig|267377.1.peg.599.
- 2 H + Siroheme ⇌ Sirohydrochlorin + Fe2 in the cytosol. S-Adenosyl-L-methionine:uroporphyrin-III C-methyltransferase (EC 4.99.1.4), encoded by fig|267377.1.peg.89.
- Fe2 + Protoporphyrin → 2 H + Heme in the cytosol. Protoporphyrin ferro-lyase (EC 4.99.1.1), encoded by unknown gene.
- 4 H + 4 Fe2 + O2 → 2 H2O + 4 fe3 in the cytosol. Fe(II):oxygen oxidoreductase (EC 1.16.3.1), encoded by unknown gene.
- 2 H + Sirohydrochlorin + Co2 ⇌ Cobalt-precorrin_2 in the cytosol. sirohydrochlorin cobalt-lyase (EC 4.99.1.3), encoded by fig|267377.1.peg.164.
- NAD + Precorrin_2 ⇌ H + NADH + Sirohydrochlorin in the cytosol. S-Adenosyl-L-methionine:uroporphyrin-III C-methyltransferase (EC 1.3.1.76), encoded by fig|267377.1.peg.966 or fig|267377.1.peg.89.
- Dimethylbenzimidazole + Nicotinate_ribonucleotide ⇌ H + Niacin + alpha-Ribazole_5'-phosphate in the cytosol. Nicotinate-nucleotide:dimethylbenzimidazole (EC 2.4.2.21), encoded by fig|267377.1.peg.338.
- H2O + alpha-Ribazole_5'-phosphate → H + Phosphate + alpha-Ribazole in the cytosol. alpha-ribazole 5-phosphate phosphatase (EC 3.1.3.73), encoded by unknown gene.
- Adenosylcobinamide-GDP + alpha-Ribazole → GMP + Calomide in the cytosol. Adenosylcobalamin 5'-phosphate synthase (EC 2.7.8.26), encoded by fig|267377.1.peg.938.
- 2 5-Aminolevulinate → H + 2 H2O + Porphobilinogen in the cytosol. 5-Aminolevulinate hydro-lyase(adding 5-aminolevulinate and (EC 4.2.1.24), encoded by fig|267377.1.peg.1258.
- H2O + 4 Porphobilinogen → 4 NH3 + Hydroxymethylbilane in the cytosol. Porphobilinogen ammonia-lyase (polymerizing) (EC 2.5.1.61, 4.3.1.8), encoded by fig|267377.1.peg.872.
- Hydroxymethylbilane ⇌ H2O + UroporphyrinogenIII in the cytosol. Hydroxymethylbilane hydro-lyase(cyclizing) (EC 4.2.1.75), encoded by fig|267377.1.peg.394.
- 2 S-Adenosyl-L-methionine + UroporphyrinogenIII ⇌ 2 H + 2 S-Adenosyl-homocysteine + Precorrin_2 in the cytosol. S-Adenosyl-L-methionine:uroporphyrin-III C-methyltransferase (EC 2.1.1.107), encoded by fig|267377.1.peg.966.
- H + Precorrin_2 + S-Adenosyl-L-methionine ⇌ S-Adenosyl-homocysteine + Precorrin_3A in the cytosol. S-Adenosyl-L-methionine:precorrin-4 C20-methyltransferase (EC 2.1.1.130), encoded by fig|267377.1.peg.319.
- S-Adenosyl-L-methionine + Cobalt-precorrin_7 ⇌ CO2 + S-Adenosyl-homocysteine + Cobalt-precorrin_8 in the cytosol. rxn07589 (EC 2.1.1.196), encoded by fig|267377.1.peg.1221.
- Cobalt-precorrin_8 ⇌ Cobyrinate in the cytosol. precorrin-8X methylmutase (EC 5.4.1.2, 5.4.99.60), encoded by fig|267377.1.peg.330.
- 2 H2O + 2 ATP + 2 L-Glutamine + Cobyrinate ⇌ 2 H + 2 Phosphate + 2 ADP + 2 L-Glutamate + CobIIyrinate_diamide in the cytosol. rxn06979 (EC 6.3.5.11), encoded by fig|267377.1.peg.1478 or fig|267377.1.peg.1477 or fig|267377.1.peg.28.
- H + ATP + L-Glutamate + tRNA-Glu → PPi + AMP + L-Glutamyl-tRNA-Glu in the cytosol. L-Glutamate:tRNA(Glu) ligase (AMP-forming) (EC 6.1.1.17, 6.1.1.24), encoded by fig|267377.1.peg.1011.
- H + NADPH + L-Glutamyl-tRNA-Glu ⇌ NADP + L-Glutamate1-semialdehyde + tRNA-Glu in the cytosol. L-glutamate-semialdehyde: NADP+ (EC 1.2.1.70), encoded by fig|267377.1.peg.88.
- 5-Aminolevulinate ⇌ L-Glutamate1-semialdehyde in the cytosol. (S)-4-Amino-5-oxopentanoate 4,5-aminomutase (EC 5.4.3.8), encoded by fig|267377.1.peg.224.
- 4 H + 4 Phosphate + 4 ADP + 4 L-Glutamate + Adenosylcobyric_acid → 4 H2O + 4 ATP + 4 L-Glutamine + Adenosyl_cobyrinate_diamide in the cytosol. adenosylcobyric acid synthase (glutamine-hydrolysing) (EC 6.3.5.10), encoded by fig|267377.1.peg.1215.
- Triphosphate + Adenosyl_cobyrinate_diamide → ATP + CobIyrinate_diamide in the cytosol. ATP:cob(I)yrinic acid-a,c-diamide Cobeta-adenosyltransferase (EC 2.5.1.17), encoded by unknown gene.
- 2 H + FMN + 2 CobIyrinate_diamide → 2 CobIIyrinate_diamide + FMNH2 in the cytosol. cob(II)yrinic acid-a,c-diamide:FMN oxidoreductase (EC 1.16.8.1), encoded by fig|267377.1.peg.115.
- Cobalt-precorrin_5B + S-Adenosyl-L-methionine ⇌ H + S-Adenosyl-homocysteine + Cobalt-precorrin_6 in the cytosol. rxn07587 (EC 2.1.1.195), encoded by fig|267377.1.peg.1203.
- H + NADPH + Cobalt-precorrin_6 ⇌ NADP + Cobalt-precorrin_6B in the cytosol. precorrin-6A reductase (EC 1.3.1.54), encoded by fig|267377.1.peg.599.
- S-Adenosyl-L-methionine + Cobalt-precorrin_6B ⇌ H + S-Adenosyl-homocysteine + Cobalt-precorrin_7 in the cytosol. rxn07588 (EC 2.1.1.-, 2.1.1.132), encoded by fig|267377.1.peg.1227.
- Precorrin_6B + 2 S-Adenosyl-L-methionine ⇌ 2 H + CO2 + 2 S-Adenosyl-homocysteine + Precorrin_8 in the cytosol. S-Adenosyl-L-methionine:1-precorrin-6Y C5,15-methyltransferase (EC 2.1.1.132), encoded by fig|267377.1.peg.1227 or fig|267377.1.peg.1221.
- H + Precorrin_8 ⇌ Hydrogenobyrinate in the cytosol. Precorrin 8X 11,12-methylmutase (EC 5.4.1.2, 5.4.99.61), encoded by fig|267377.1.peg.330.
- S-Adenosyl-L-methionine + Precorrin_4 ⇌ H + S-Adenosyl-homocysteine + Precorrin_5 in the cytosol. S-adenosyl-L-methionine:precorrin-4 C11 methyltransferase (EC 2.1.1.133), encoded by fig|267377.1.peg.1662.
- S-Adenosyl-L-methionine + Cobalt-precorrin_4 ⇌ Cobalt-precorrin_5 + S-Adenosyl-homocysteine in the cytosol. cobalt-precorrin-4 methyltransferase (EC 2.1.1.133), encoded by fig|267377.1.peg.1662.
- H2O + Cobalt-precorrin_5 ⇌ H + Cobalt-precorrin_5B + Acetaldehyde in the cytosol. rxn07586 (EC 3.7.1.12), encoded by fig|267377.1.peg.1591.
- S-Adenosyl-L-methionine + Precorrin_3B ⇌ 2 H + S-Adenosyl-homocysteine + Precorrin_4 in the cytosol. S-Adenosyl-L-methionine:precorrin-3B C17-methyltransferase (EC 2.1.1.131), encoded by fig|267377.1.peg.953.
- S-Adenosyl-L-methionine + Cobalt-precorrin_3 ⇌ H + S-Adenosyl-homocysteine + Cobalt-precorrin_4 in the cytosol. precorrin-3B C17-methyltransferase (EC 2.1.1.131), encoded by fig|267377.1.peg.953.
- 4 H + UroporphyrinogenIII → 4 CO2 + CoproporphyrinogenIII in the cytosol. Uroporphyrinogen-III carboxy-lyase (EC 4.1.1.37), encoded by fig|267377.1.peg.830 and fig|267377.1.peg.1150.
- 2 H + O2 + CoproporphyrinogenIII → 2 CO2 + 2 H2O + ProtoporphyrinogenIX in the cytosol. Coproporphyrinogen:oxygen oxidoreductase(decarboxylating) (EC 1.3.3.3), encoded by unknown gene.
- 3 O2 + 2 ProtoporphyrinogenIX → 6 H2O + 2 Protoporphyrin in the cytosol. Protoporphyrinogen-IX:oxygen oxidoreductase (EC 1.3.3.4), encoded by fig|267377.1.peg.768.
- ATP + Cobinamide → Triphosphate + Adenosyl_cobinamide in the cytosol. ATP:cobinamide Cobeta-adenosyltransferase (EC 2.5.1.17), encoded by unknown gene.
- ATP + Adenosyl_cobinamide → H + ADP + Adenosyl_cobinamide_phosphate in the cytosol. Adenosyl cobinamide kinase (EC 2.7.1.156), encoded by unknown gene.
- H + GTP + Adenosyl_cobinamide_phosphate → PPi + Adenosylcobinamide-GDP in the cytosol. Adenosyl cobinamide phosphate guanyltransferase (EC 2.7.7.62), encoded by unknown gene.
- H + Phosphate + ADP + Adenosyl_cobinamide → ATP + Adenosylcobyric_acid + 1-Aminopropan-2-ol in the cytosol. adenosylcobyric acid:(R)-1-aminopropan-2-ol ligase (ADP-forming) (EC 6.3.1.10), encoded by fig|267377.1.peg.951.